One subsystem of bin33.mdl (vicru93/Community-scale-metabolic-modelling-in-AD), a genome-scale metabolic model of an organism or community that the file does not name: 3 reactions and 8 genes.
The model file names no subsystems; reactions are grouped by the subsystem or pathway that their identifiers have in BiGG, VMH, KEGG or MetaCyc, so a group may be only a fragment of its pathway.

- Sedoheptulose 1,7-bisphosphate ⇌ Glycerone-phosphate + D-Erythrose4-phosphate in the cytosol. Sedoheptulose 1,7-bisphosphate D-glyceraldehyde-3-phosphate-lyase (EC 4.1.2.13, 4.1.2.-), encoded by bin33_SPAdes_re-assembly_contigs.fa_assembly.RAST.CDS.654_mRNA and bin33_SPAdes_re-assembly_contigs.fa_assembly.RAST.CDS.655 and bin33_SPAdes_re-assembly_contigs.fa_assembly.RAST.CDS.1266_mRNA and bin33_SPAdes_re-assembly_contigs.fa_assembly.RAST.CDS.1266 and bin33_SPAdes_re-assembly_contigs.fa_assembly.RAST.CDS.655_mRNA and bin33_SPAdes_re-assembly_contigs.fa_assembly.RAST.CDS.654. Rhea 30170; KEGG R01829; MetaNetX MNXR99461.
- D-fructose-6-phosphate + Glyceraldehyde3-phosphate ⇌ D-Xylulose5-phosphate + D-Erythrose4-phosphate in the cytosol. D-Fructose 6-phosphate:D-glyceraldehyde-3-phosphate glycolaldehyde transferase (EC 2.2.1.1), encoded by bin33_SPAdes_re-assembly_contigs.fa_assembly.RAST.CDS.767 and bin33_SPAdes_re-assembly_contigs.fa_assembly.RAST.CDS.767_mRNA. Rhea 27629; KEGG R01067; MetaNetX MNXR138866.
- H2O + Sedoheptulose 1,7-bisphosphate → Phosphate + Sedoheptulose7-phosphate in the cytosol. Sedoheptulose 1,7-bisphosphate 1-phosphohydrolase (EC 3.1.3.11, 3.1.3.37), no gene assigned. Rhea 17464, 17462; KEGG R01845; MetaNetX MNXR104279.

Genes: bin33_SPAdes_re-assembly_contigs.fa_assembly.RAST.CDS.654_mRNA, bin33_SPAdes_re-assembly_contigs.fa_assembly.RAST.CDS.655, bin33_SPAdes_re-assembly_contigs.fa_assembly.RAST.CDS.1266_mRNA, bin33_SPAdes_re-assembly_contigs.fa_assembly.RAST.CDS.1266, bin33_SPAdes_re-assembly_contigs.fa_assembly.RAST.CDS.655_mRNA, bin33_SPAdes_re-assembly_contigs.fa_assembly.RAST.CDS.654, bin33_SPAdes_re-assembly_contigs.fa_assembly.RAST.CDS.767, bin33_SPAdes_re-assembly_contigs.fa_assembly.RAST.CDS.767_mRNA

Subsystem: Carbon fixation in photosynthetic organisms